One subsystem of AGORA2 Blautia torques ERR1022404, a genome-scale metabolic model of Blautia torques ERR1022404, version 2.01: 6 reactions.

reaction | equation | compartment | EC | gene rule | PMID
CODH/Acetyl-CoA synthase (Wood-Ljundahl) | Carbon dioxide + Coenzyme A + Reduced ferredoxin + Methylcorrinoid iron sulfur protein → Acetyl-CoA + Corrinoid Iron sulfur protein + Oxidized ferredoxin + Water + proton | cytosol | 2.3.1.169 | - | -
Methyltetrahydrofolate:corrinoid/iron-sulfur protein methyltransferase (MeTr) | 5-Methyltetrahydrofolate + Corrinoid Iron sulfur protein ⇌ Methylcorrinoid iron sulfur protein + 5,6,7,8-Tetrahydrofolate | cytosol | 2.1.1.258 | - | -
Formate Dehydrogenase(Ferredoxin dependent) | Carbon dioxide + Reduced ferredoxin ⇌ Oxidized ferredoxin + Formate + proton | cytosol | - | - | -
Ferredoxin NADPH linked hydrogenase | Reduced ferredoxin + proton + Nicotinamide adenine dinucleotide phosphate - reduced ⇌ Oxidized ferredoxin + 2 Hydrogen + Nicotinamide adenine dinucleotide phosphate | cytosol | - | - | -
Ferredoxin NADH linked hydrogenase | Reduced ferredoxin + proton + Nicotinamide adenine dinucleotide - reduced ⇌ Oxidized ferredoxin + 2 Hydrogen + Nicotinamide adenine dinucleotide | cytosol | - | - | -
5,10-methylenetetrahydrofolate reductase (Ferredoxin) Electron bifurcating | Oxidized ferredoxin + 3 proton + 5,10-Methylenetetrahydrofolate + 2 Nicotinamide adenine dinucleotide - reduced ⇌ 5-Methyltetrahydrofolate + Reduced ferredoxin + 2 Nicotinamide adenine dinucleotide | cytosol | 1.5.7.1 | - | -

Subsystem: Wood-Ljungdahl Pathway